KBase model GCF_000297055.2: Pyruvate metabolism
Organism: Sulfuricella denitrificans skB26
6 reactions and 6 genes.
The model file names no subsystems; reactions are grouped by the subsystem or pathway that their identifiers have in BiGG, VMH, KEGG or MetaCyc, so a group may be only a fragment of its pathway.

- Phosphate + Oxaloacetate + H+ <=> H2O + CO2 + Phosphoenolpyruvate in the cytosol. phosphate:oxaloacetate carboxy-lyase (adding phosphate;phosphoenolpyruvate-forming) (EC 4.1.1.31), encoded by SCD_RS10085. KEGG R00345.
- ATP + Phosphate + Pyruvate <=> PPi + AMP + Phosphoenolpyruvate + 2 H+ in the cytosol. ATP:pyruvate,phosphate phosphotransferase (EC 2.7.9.1), encoded by SCD_RS13475. KEGG R00206.
- H2O + Acetylphosphate => Phosphate + Acetate + H+ in the cytosol. Acetyl phosphate phosphohydrolase (EC 3.6.1.7), encoded by SCD_RS09265. KEGG R00317.
- NADP + L-Malate => NADPH + CO2 + Pyruvate in the cytosol. (S)-Malate:NADP+ oxidoreductase(oxaloacetate-decarboxylating) (EC 1.1.1.40), encoded by SCD_RS07395. KEGG R00216.
- H2O + (R)-S-Lactoylglutathione => GSH + H+ + D-Lactate in the cytosol. (R)-S-Lactoylglutathione hydrolase (EC 3.1.2.6), encoded by SCD_RS05775. KEGG R01736.
- (R)-S-Lactoylglutathione <=> GSH + 2-Oxopropanal in the cytosol. (R)-S-Lactoylglutathione methylglyoxal-lyase (isomerizing) (EC 4.4.1.5), encoded by SCD_RS12680. KEGG R02530.